Biosynthesis of cofactors - Pseudomonas siliginis (part 2 of 2)
KEGG pathway psii01240
Organism: Pseudomonas siliginis (Prokaryotes > Bacteria > other Gammaproteobacteria > Pseudomonas)
Genes are placed on KEGG's reference pathway by orthology. The organism may not use every step.
Only part of this genome's gene assignments is listed here.

Heme biosynthesis, plants and bacteria, glutamate => heme (module M00121, partly present):
Step 8: Coproporphyrinogen III => Protoporphyrinogen IX. Coproporphyrinogen III + Oxygen <=> Protoporphyrinogen IX + 2 CO2 + 2 H2O (R03220, EC 1.3.3.3). Catalysed by coproporphyrinogen III oxidase: hemF (NF676_00700). Alternatively: Coproporphyrinogen III + 2 S-Adenosyl-L-methionine <=> Protoporphyrinogen IX + 2 CO2 + 2 L-Methionine + 2 5'-Deoxyadenosine (R06895, EC 1.3.98.3). Catalysed by oxygen-independent coproporphyrinogen III oxidase: hemN (NF676_09765).
Step 9: Protoporphyrinogen IX => Protoporphyrin. Protoporphyrinogen IX + 3 Acceptor <=> Protoporphyrin + 3 Reduced acceptor (R12605, EC 1.3.99.-). Catalysed by protoporphyrinogen IX oxidase: hemJ (NF676_24455).
Step 10: Protoporphyrin => Heme. Protoporphyrin + Fe2+ <=> Heme + 2 H+ (R00310, EC 4.98.1.1). Catalysed by protoporphyrin/coproporphyrin ferrochelatase: hemH (NF676_22555).

Cobalamin biosynthesis, aerobic, uroporphyrinogen III => precorrin 2 => cobyrinate a,c-diamide (module M00925, partly present):
Step 1: Uroporphyrinogen III => Precorrin 2. 2 S-Adenosyl-L-methionine + Uroporphyrinogen III <=> 2 S-Adenosyl-L-homocysteine + Precorrin 2 (R03194, EC 2.1.1.107). Catalysed by uroporphyrin-III C-methyltransferase / precorrin-2 dehydrogenase / sirohydrochlorin ferrochelatase: cysG (NF676_16810); uroporphyrin-III C-methyltransferase: cobA (NF676_09580); uroporphyrin-III C-methyltransferase: NF676_26245.
Step 2: Precorrin 2 => Precorrin 3A. S-Adenosyl-L-methionine + Precorrin 2 <=> S-Adenosyl-L-homocysteine + Precorrin 3A + H+ (R03948, EC 2.1.1.130). Catalysed by precorrin-2/cobalt-factor-2 C20-methyltransferase: NF676_03710.
Step 3: Precorrin 3A => Precorrin 3B. Precorrin 3A + Oxygen + NADH + H+ <=> Precorrin 3B + NAD+ + H2O (R05217, EC 1.14.13.83). Catalysed by precorrin-3B synthase: cobG (NF676_03700).
Step 4: Precorrin 3B => Precorrin 4. S-Adenosyl-L-methionine + Precorrin 3B <=> S-Adenosyl-L-homocysteine + Precorrin 4 (R05180, EC 2.1.1.131). Catalysed by cobalt-precorrin 5A hydrolase / cobalt-factor III methyltransferase / precorrin-3B C17-methyltransferase: cobJ (NF676_03715).
Step 5: Precorrin 4 => Precorrin 5. S-Adenosyl-L-methionine + Precorrin 4 <=> S-Adenosyl-L-homocysteine + Precorrin 5 (R05181, EC 2.1.1.133). Catalysed by precorrin-4/cobalt-precorrin-4 C11-methyltransferase: cobM (NF676_12375).
Step 6: Precorrin 5 => Precorrin 6X. Precorrin 6X + Acetate + S-Adenosyl-L-homocysteine <=> Precorrin 5 + S-Adenosyl-L-methionine + H2O (R05219, EC 2.1.1.152). Catalysed by precorrin-6A synthase: cobF (NF676_10795).
Step 7: Precorrin 6X => Precorrin 6Y. Reaction R05150.
Step 8: Precorrin 6Y => Precorrin 8X. 2 S-Adenosyl-L-methionine + Precorrin 6Y <=> 2 S-Adenosyl-L-homocysteine + Precorrin 8X + CO2 (R05149, EC 2.1.1.132). Catalysed by precorrin-6B C5,15-methyltransferase / cobalt-precorrin-6B C5,C15-methyltransferase: cbiE (NF676_03680).
Step 9: Precorrin 8X => Hydrogenobyrinate. Reaction R05177.
Step 10: Hydrogenobyrinate => Hydrogenobyrinate a,c diamide. Hydrogenobyrinate + 2 L-Glutamine + 2 ATP + 2 H2O <=> Hydrogenobyrinate a,c diamide + 2 Orthophosphate + 2 L-Glutamate + 2 ADP (R05224, EC 6.3.5.9). Catalysed by cobyrinic acid a,c-diamide synthase: NF676_08575.
Step 11: Hydrogenobyrinate a,c diamide => Cob(II)yrinate a,c diamide. Hydrogenobyrinate a,c diamide + Cobalt ion + ATP + H2O <=> Cob(II)yrinate a,c diamide + Orthophosphate + ADP + H+ (R05227, EC 6.6.1.2). Catalysed by cobaltochelatase CobN: cobN (NF676_12400).

Siroheme biosynthesis, glutamyl-tRNA => siroheme (module M00846, partly present):
Step 1: L-Glutamyl-tRNA(Glu) => (S)-4-Amino-5-oxopentanoate. Reaction R04109 (hemA), as in step 2 of module M00121.
Step 2: (S)-4-Amino-5-oxopentanoate => 5-Aminolevulinate. Reaction R02272 (hemL), as in step 3 of module M00121.
Step 3: 5-Aminolevulinate => Porphobilinogen. Reaction R00036 (hemB), as in step 4 of module M00121.
Step 4: Porphobilinogen => Hydroxymethylbilane. Reaction R00084 (hemC), as in step 5 of module M00121.
Step 5: Hydroxymethylbilane => Uroporphyrinogen III. Reaction R03165.
Step 6: Uroporphyrinogen III => Precorrin 2. Reaction R03194 (cysG, cobA, NF676_26245), as in step 1 of module M00925.
Step 7: Precorrin 2 => Sirohydrochlorin. Precorrin 2 + NAD+ <=> Sirohydrochlorin + NADH + H+ (R03947, EC 1.3.1.76). Catalysed by uroporphyrin-III C-methyltransferase / precorrin-2 dehydrogenase / sirohydrochlorin ferrochelatase: cysG.
Step 8: Sirohydrochlorin => Siroheme. Siroheme + 2 H+ <=> Fe2+ + Sirohydrochlorin (R02864, EC 4.99.1.4). Catalysed by uroporphyrin-III C-methyltransferase / precorrin-2 dehydrogenase / sirohydrochlorin ferrochelatase: cysG.

Thiamine biosynthesis, prokaryotes, AIR (+ DXP/glycine) => TMP/TPP (module M00895, partly present):
Step 1: Sulfur-carrier protein => Adenylyl-[sulfur-carrier protein]. Reaction R07459.
Step 2: Adenylyl-[sulfur-carrier protein] => Thiocarboxy-[sulfur-carrier protein]. [Enzyme]-S-sulfanylcysteine + Adenylyl-[sulfur-carrier protein] + Reduced acceptor <=> AMP + Thiocarboxy-[sulfur-carrier protein] + [Enzyme]-cysteine + Acceptor (R07461, EC 2.8.1.4). Catalysed by tRNA uracil 4-sulfurtransferase: thiI (NF676_02425).
Step 3: New starting compound: Glycine => Iminoglycine. Glycine + Oxygen <=> Iminoglycine + Hydrogen peroxide (R07463, EC 1.4.3.19). Catalysed by glycine oxidase: thiO (NF676_23145).
Step 4: 1-Deoxy-D-xylulose 5-phosphate + Iminoglycine + Thiocarboxy-[sulfur-carrier protein] => 2-[(2R,5Z)-2-Carboxy-4-methylthiazol-5(2H)-ylidene]ethyl phosphate. Reaction R10247.
Step 5: 2-[(2R,5Z)-2-Carboxy-4-methylthiazol-5(2H)-ylidene]ethyl phosphate => 2-(2-Carboxy-4-methylthiazol-5-yl)ethyl phosphate. Reaction R09977.
Step 6: New starting compound: Aminoimidazole ribotide => 4-Amino-2-methyl-5-(phosphooxymethyl)pyrimidine. Aminoimidazole ribotide + S-Adenosyl-L-methionine <=> 4-Amino-2-methyl-5-(phosphooxymethyl)pyrimidine + 5'-Deoxyadenosine + L-Methionine + Formate + CO (R03472, EC 4.1.99.17). Catalysed by phosphomethylpyrimidine synthase: thiC (NF676_03125).
Step 7: 4-Amino-2-methyl-5-(phosphooxymethyl)pyrimidine => 4-Amino-5-hydroxymethyl-2-methylpyrimidine diphosphate. Reaction R04509.
Step 8: 4-Amino-5-hydroxymethyl-2-methylpyrimidine diphosphate + 2-(2-Carboxy-4-methylthiazol-5-yl)ethyl phosphate => Thiamin monophosphate. 4-Amino-5-hydroxymethyl-2-methylpyrimidine diphosphate + 2-(2-Carboxy-4-methylthiazol-5-yl)ethyl phosphate <=> Thiamin monophosphate + Diphosphate + CO2 (R10712, EC 2.5.1.3). Catalysed by thiamine-phosphate pyrophosphorylase: thiE (NF676_23615).
Step 9: Thiamin monophosphate => Thiamin diphosphate. ATP + Thiamin monophosphate <=> ADP + Thiamin diphosphate (R00617, EC 2.7.4.16). Catalysed by thiamine-monophosphate kinase: thiL (NF676_23955).

Molybdenum cofactor biosynthesis, GTP => molybdenum cofactor (module M00880, partly present):
Step 1: GTP => (8S)-3',8-Cyclo-7,8-dihydroguanosine 5'-triphosphate. GTP + S-Adenosyl-L-methionine + Reduced acceptor <=> (8S)-3',8-Cyclo-7,8-dihydroguanosine 5'-triphosphate + 5'-Deoxyadenosine + L-Methionine + Acceptor (R09394, EC 4.1.99.22). Catalysed by GTP 3',8-cyclase: moaA (NF676_16270).
Step 2: (8S)-3',8-Cyclo-7,8-dihydroguanosine 5'-triphosphate => Precursor Z. (8S)-3',8-Cyclo-7,8-dihydroguanosine 5'-triphosphate + H2O <=> Precursor Z + Diphosphate (R11372, EC 4.6.1.17). Catalysed by cyclic pyranopterin monophosphate synthase: moaC (NF676_05365).
Step 3: Precursor Z => Molybdopterin. Precursor Z + 2 Thiocarboxy-[sulfur-carrier protein] <=> Molybdopterin + 2 Sulfur-carrier protein (R09395, EC 2.8.1.12). Catalysed by molybdopterin synthase catalytic subunit: moaE (NF676_05375).
Step 4: Molybdopterin => Adenylated molybdopterin. ATP + Molybdopterin <=> Diphosphate + Adenylated molybdopterin (R09726, EC 2.7.7.75). Catalysed by molybdopterin adenylyltransferase: moaB (NF676_18840).
Step 5: Adenylated molybdopterin => Molybdoenzyme molybdenum cofactor. Reaction R09735.

Pyrimidine ribonucleotide biosynthesis, UMP => UDP/UTP,CDP/CTP (module M00052, partly present):
Step 1: UMP <=> UDP. ATP + UMP <=> ADP + UDP (R00158, EC 2.7.4.22). Catalysed by uridylate kinase: pyrH (NF676_06015).
Step 2: UDP <=> UTP. ATP + UDP <=> ADP + UTP (R00156, EC 2.7.4.6). Catalysed by nucleoside-diphosphate kinase: ndk.
Step 3: UTP => CTP. Reaction R00571 or R00573.
Step 4: CTP <=> CDP. ATP + CDP <=> ADP + CTP (R00570, EC 2.7.4.6). Catalysed by nucleoside-diphosphate kinase: ndk.

Further reactions:
  Cobalt-sirohydrochlorin => Cobalt-factor III. Cobalt-sirohydrochlorin + S-Adenosyl-L-methionine <=> Cobalt-factor III + S-Adenosyl-L-homocysteine (R05808, EC 2.1.1.151). Catalysed by precorrin-2/cobalt-factor-2 C20-methyltransferase: NF676_03710.
  Cobalt-factor III => Cobalt-precorrin 4. S-Adenosyl-L-methionine + Cobalt-factor III + Reduced acceptor <=> S-Adenosyl-L-homocysteine + Cobalt-precorrin 4 + Acceptor (R11580, EC 2.1.1.272). Catalysed by cobalt-precorrin 5A hydrolase / cobalt-factor III methyltransferase / precorrin-3B C17-methyltransferase: cobJ.
  Cobalt-precorrin 4 => Cobalt-precorrin 5A. Cobalt-precorrin 4 + S-Adenosyl-L-methionine <=> Cobalt-precorrin 5A + S-Adenosyl-L-homocysteine (R05810, EC 2.1.1.271). Catalysed by precorrin-4/cobalt-precorrin-4 C11-methyltransferase: cobM.
  Cobalt-precorrin 5A => Cobalt-precorrin 5B. Cobalt-precorrin 5A + H2O <=> Cobalt-precorrin 5B + Acetaldehyde (R07772, EC 3.7.1.12). Catalysed by cobalt-precorrin 5A hydrolase: NF676_12380; cobalt-precorrin 5A hydrolase / cobalt-factor III methyltransferase / precorrin-3B C17-methyltransferase: cobJ.
  Cobalt-dihydro-precorrin 6 => Cobalt-precorrin 7. Cobalt-dihydro-precorrin 6 + S-Adenosyl-L-methionine <=> Cobalt-precorrin 7 + S-Adenosyl-L-homocysteine + CO2 (R07774, EC 2.1.1.196). Catalysed by precorrin-6B C5,15-methyltransferase / cobalt-precorrin-6B C5,C15-methyltransferase: cbiE.
  Cobalt-precorrin 7 => Cobalt-precorrin 8. Cobalt-precorrin 7 + S-Adenosyl-L-methionine <=> Cobalt-precorrin 8 + S-Adenosyl-L-homocysteine (R07775, EC 2.1.1.289). Catalysed by precorrin-6B C5,15-methyltransferase / cobalt-precorrin-6B C5,C15-methyltransferase: cbiE.
  Cobyrinate => Cob(II)yrinate a,c diamide. Cobyrinate + 2 L-Glutamine + 2 ATP + 2 H2O <=> Cob(II)yrinate a,c diamide + 2 L-Glutamate + 2 ADP + 2 Orthophosphate (R05815, EC 6.3.5.11). Catalysed by cobyrinic acid a,c-diamide synthase: NF676_08575.
  1,4-Dihydroxy-2-naphthoyl-CoA => 1,4-Dihydroxy-2-naphthoate. 1,4-Dihydroxy-2-naphthoyl-CoA + H2O <=> 1,4-Dihydroxy-2-naphthoate + CoA (R07262, EC 3.1.2.28). Catalysed by 1,4-dihydroxy-2-naphthoyl-CoA hydrolase: NF676_20005.
  Demethylmenaquinol => Menaquinol. Demethylmenaquinol + S-Adenosyl-L-methionine <=> Menaquinol + S-Adenosyl-L-homocysteine (R09736, EC 2.1.1.163). Catalysed by demethylmenaquinone methyltransferase / 2-methoxy-6-polyprenyl-1,4-benzoquinol methylase: ubiE.
  Coproporphyrin III => Fe-coproporphyrin III. Fe-coproporphyrin III + 2 H+ <=> Coproporphyrin III + Fe2+ (R11329, EC 4.99.1.9). Catalysed by protoporphyrin/coproporphyrin ferrochelatase: hemH.
  7,8-Dihydroneopterin => 6-(Hydroxymethyl)-7,8-dihydropterin. 7,8-Dihydroneopterin <=> Glycolaldehyde + 6-(Hydroxymethyl)-7,8-dihydropterin (R03504, EC 4.1.2.25). Catalysed by 7,8-dihydroneopterin aldolase/epimerase/oxygenase: folB (NF676_24655).
  6-(Hydroxymethyl)-7,8-dihydropterin => Dihydropteroate. 6-(Hydroxymethyl)-7,8-dihydropterin + 4-Aminobenzoate <=> Dihydropteroate + H2O (R03066, EC 2.5.1.15). Catalysed by dihydropteroate synthase: folP (NF676_04460).
  6-Hydroxymethyl-7,8-dihydropterin diphosphate => Dihydropteroate. 6-Hydroxymethyl-7,8-dihydropterin diphosphate + 4-Aminobenzoate <=> Diphosphate + Dihydropteroate (R03067, EC 2.5.1.15). Catalysed by dihydropteroate synthase: folP.
  Dihydropteroate => Dihydrofolate. ATP + Dihydropteroate + L-Glutamate <=> ADP + Orthophosphate + Dihydrofolate (R02237, EC 6.3.2.12, 6.3.2.17). Catalysed by dihydrofolate synthase / folylpolyglutamate synthase: folC (NF676_10195).
  D-Glucose 1-phosphate => UDP-glucose. UTP + D-Glucose 1-phosphate <=> Diphosphate + UDP-glucose (R00289, EC 2.7.7.9). Catalysed by UTP--glucose-1-phosphate uridylyltransferase: galU (NF676_14940), galU (NF676_18250).
  3-Methyl-2-oxobutanoic acid => 2-Dehydropantoate. 5,10-Methylenetetrahydrofolate + 3-Methyl-2-oxobutanoic acid + H2O <=> Tetrahydrofolate + 2-Dehydropantoate (R01226, EC 2.1.2.11). Catalysed by 3-methyl-2-oxobutanoate hydroxymethyltransferase: panB (NF676_22985).
  L-Glutamine => Carbamoyl phosphate. 2 ATP + L-Glutamine + HCO3- + H2O <=> 2 ADP + Orthophosphate + L-Glutamate + Carbamoyl phosphate (R00575, EC 6.3.5.5). Catalysed by carbamoyl-phosphate synthase large subunit: carB (NF676_04430); carbamoyl-phosphate synthase small subunit: carA (NF676_04425).
  Orotate + 5-Phospho-alpha-D-ribose 1-diphosphate => Orotidine 5'-phosphate. Orotidine 5'-phosphate + Diphosphate <=> Orotate + 5-Phospho-alpha-D-ribose 1-diphosphate (R01870, EC 2.4.2.10). Catalysed by orotate phosphoribosyltransferase: pyrE (NF676_26705).
  Orotidine 5'-phosphate => UMP. Orotidine 5'-phosphate <=> UMP + CO2 (R00965, EC 4.1.1.23). Catalysed by orotidine-5'-phosphate decarboxylase: pyrF (NF676_19970).
  (R)-Pantoate + beta-Alanine => Pantothenate. ATP + (R)-Pantoate + beta-Alanine <=> AMP + Diphosphate + Pantothenate (R02473, EC 6.3.2.1). Catalysed by pantoate--beta-alanine ligase: panC (NF676_22990).
  8-Amino-7-(carboxyamino)nonanoate => Dethiobiotin. 8-Amino-7-(carboxyamino)nonanoate + ATP <=> Dethiobiotin + ADP + Orthophosphate (R12934, EC 6.3.3.3). Catalysed by dethiobiotin synthetase: bioD.
  5,10-Methylenetetrahydrofolate <=> 5,10-Methenyltetrahydrofolate. 5,10-Methylenetetrahydrofolate + NADP+ <=> 5,10-Methenyltetrahydrofolate + NADPH (R01220, EC 1.5.1.5). Catalysed by methylenetetrahydrofolate dehydrogenase (NADP+) / methenyltetrahydrofolate cyclohydrolase: folD (NF676_17335).
  5,10-Methenyltetrahydrofolate <=> 10-Formyltetrahydrofolate. 5,10-Methenyltetrahydrofolate + H2O <=> 10-Formyltetrahydrofolate + H+ (R01655, EC 3.5.4.9). Catalysed by methylenetetrahydrofolate dehydrogenase (NADP+) / methenyltetrahydrofolate cyclohydrolase: folD.
  Chorismate => 4-Amino-4-deoxychorismate. Chorismate + L-Glutamine <=> 4-Amino-4-deoxychorismate + L-Glutamate (R01716, EC 2.6.1.85). Catalysed by para-aminobenzoate synthetase component I: pabB (NF676_09485).
  4-Amino-4-deoxychorismate => 4-Aminobenzoate. 4-Amino-4-deoxychorismate <=> 4-Aminobenzoate + Pyruvate (R05553, EC 4.1.3.38). Catalysed by 4-amino-4-deoxychorismate lyase: pabC (NF676_19740).
  Phylloquinone => Phylloquinol. Phylloquinone + NADH + H+ <=> Phylloquinol + NAD+ (R03816, EC 1.6.5.2). Catalysed by NAD(P)H dehydrogenase (quinone): wrbA (NF676_20130), wrbA (NF676_26435).
  Heme => Heme O. Heme + H2O + trans,trans-Farnesyl diphosphate <=> Heme O + Diphosphate (R07411, EC 2.5.1.141). Catalysed by heme o synthase: cyoE (NF676_00925), cyoE (NF676_22135).
  GTP => 7,8-Dihydroneopterin 3'-triphosphate. GTP + H2O <=> 7,8-Dihydroneopterin 3'-triphosphate + Formate (R00424, EC 3.5.4.16). Catalysed by GTP cyclohydrolase IA: folE (NF676_08965), folE (NF676_14140); GTP cyclohydrolase IB: folE2 (NF676_27290).
  7,8-Dihydroneopterin 3'-triphosphate => 6-Pyruvoyltetrahydropterin. 7,8-Dihydroneopterin 3'-triphosphate <=> 6-Pyruvoyltetrahydropterin + Triphosphate (R04286, EC 4.2.3.12). Catalysed by 6-pyruvoyltetrahydropterin/6-carboxytetrahydropterin synthase: queD (NF676_18050).
  4-Methyl-5-(2-phosphooxyethyl)thiazole + 4-Amino-5-hydroxymethyl-2-methylpyrimidine diphosphate => Thiamin monophosphate. 4-Amino-5-hydroxymethyl-2-methylpyrimidine diphosphate + 4-Methyl-5-(2-phosphooxyethyl)thiazole <=> Diphosphate + Thiamin monophosphate (R03223, EC 2.5.1.3). Catalysed by thiamine-phosphate pyrophosphorylase: thiE.
  Menaquinone => Menaquinol. Menaquinone + H+ + NADH <=> Menaquinol + NAD+ (R02964, EC 1.6.5.2). Catalysed by NAD(P)H dehydrogenase (quinone): wrbA.
  Tetrahydrofolate <=> THF-L-glutamate. ATP + Tetrahydrofolate + L-Glutamate <=> ADP + Orthophosphate + THF-L-glutamate (R00942, EC 6.3.2.17). Catalysed by dihydrofolate synthase / folylpolyglutamate synthase: folC.
  UDP-glucuronate <=> UDP-D-galacturonate (R01385, EC 5.1.3.6). Catalysed by UDP-glucuronate 4-epimerase: NF676_10635, NF676_13115.
  Enzyme N6-(dihydrolipoyl)lysine <=> Enzyme N6-(lipoyl)lysine. Enzyme N6-(dihydrolipoyl)lysine + NAD+ <=> Enzyme N6-(lipoyl)lysine + NADH + H+ (R07618, EC 1.8.1.4). Catalysed by dihydrolipoyl dehydrogenase: lpdA (NF676_08440), lpdA (NF676_16450), lpdA (NF676_27345).
  Pyridoxal <=> Pyridoxal phosphate. ATP + Pyridoxal <=> ADP + Pyridoxal phosphate (R00174, EC 2.7.1.35). Catalysed by pyridoxine kinase: pdxY (NF676_27255).
  L-Methionine => S-Adenosyl-L-methionine. Orthophosphate + Diphosphate + S-Adenosyl-L-methionine <=> ATP + L-Methionine + H2O (R00177, EC 2.5.1.6). Catalysed by S-adenosylmethionine synthetase: metK (NF676_25235).
  Nicotinate => Nicotinate D-ribonucleotide. Nicotinate D-ribonucleotide + Diphosphate + ADP + Orthophosphate <=> Nicotinate + 5-Phospho-alpha-D-ribose 1-diphosphate + ATP + H2O + H+ (R01724, EC 6.3.4.21). Catalysed by nicotinate phosphoribosyltransferase: pncB (NF676_03445).
  Cob(I)alamin => Cobamide coenzyme. ATP + Cob(I)alamin <=> Triphosphate + Cobamide coenzyme (R01492, EC 2.5.1.17). Catalysed by cob(I)alamin adenosyltransferase: cobO.
  Pyridoxine <=> Pyridoxine phosphate. ATP + Pyridoxine <=> ADP + Pyridoxine phosphate (R01909, EC 2.7.1.35). Catalysed by pyridoxine kinase: pdxY.
  3-(4-Hydroxyphenyl)pyruvate => Homogentisate. 3-(4-Hydroxyphenyl)pyruvate + Oxygen <=> Homogentisate + CO2 (R02521, EC 1.13.11.27). Catalysed by 4-hydroxyphenylpyruvate dioxygenase: hppD (NF676_14890).
  Reduced FMN => Dimethylbenzimidazole. Reduced FMN + Oxygen <=> Dimethylbenzimidazole + D-Erythrose 4-phosphate + H2O (R09083, EC 1.13.11.79). Catalysed by 5,6-dimethylbenzimidazole synthase: bluB (NF676_08580).
  THF-polyglutamate <=> THF-polyglutamate. ATP + THF-polyglutamate(n) + L-Glutamate <=> ADP + Orthophosphate + THF-polyglutamate(n+1) (R04241, EC 6.3.2.17). Catalysed by dihydrofolate synthase / folylpolyglutamate synthase: folC.

Other genes on the map:
  folK (NF676_22980): 2-amino-4-hydroxy-6-hydroxymethyldihydropteridine diphosphokinase [K00950; EC 2.7.6.3]
  folK (NF676_24650): 2-amino-4-hydroxy-6-hydroxymethyldihydropteridine diphosphokinase [K00950; EC 2.7.6.3]

Modules complete in this genome:
  Riboflavin biosynthesis, plants and bacteria, GTP => riboflavin/FMN/FAD (M00125)
  Adenine ribonucleotide biosynthesis, IMP => ADP,ATP (M00049)
  NAD biosynthesis, aspartate => quinolinate => NAD (M00115)
  Ubiquinone biosynthesis, prokaryotes, chorismate (+ polyprenyl-PP) => ubiquinol (M00117)
  Glutathione biosynthesis, glutamate => glutathione (M00118)
  Coenzyme A biosynthesis, pantothenate => CoA (M00120)
  Cobalamin biosynthesis, cobyrinate a,c-diamide => cobalamin (M00122)
  Biotin biosynthesis, pimeloyl-ACP/CoA => biotin (M00123)
  Pyridoxal phosphate biosynthesis, erythrose-4P => pyridoxal-P (M00124)
  Pimeloyl-ACP biosynthesis, BioC-BioH pathway, malonyl-ACP => pimeloyl-ACP (M00572)
  Lipoic acid biosynthesis, plants and bacteria, octanoyl-ACP => dihydrolipoyl-E2/H (M00881)
